AGORA2 Escherichia coli J53, a genome-scale metabolic model of Escherichia coli J53: subsystems with one or two reactions

Zeatin biosynthesis
1. 2-Isopentenyl-diphosphate:ATP delta2-isopentenyltransferase (2IPDPIPT)
   ATP + Dimethylallyl diphosphate + proton <-> Isopentenyladenosine-5-triphosphate + Diphosphate  (cytosol)
   Genes: OQE_RS17855 or WP_000764731.1
2. 2-Isopentenyl-diphosphate:ADP delta2-isopentenyltransferase (IPDPIPT)
   ADP + Dimethylallyl diphosphate + proton <-> Isopnetenyladenosine-5-diphosphate + Diphosphate  (cytosol)
   Genes: WP_000764731.1 or OQE_RS17855

Toluene degradation
1. (3S)-3-Hydroxyacyl-CoA:NAD+ oxidoreductase (3HACOAOR)
   (Hydroxymethylphenyl)succinyl-CoA + Nicotinamide adenine dinucleotide <-> Benzoylsuccinyl-CoA + proton + Nicotinamide adenine dinucleotide - reduced  (cytosol)
   Genes: OQE_RS00395 or OQE_RS14010
2. 4-Carboxymethyl-4-methylbut-2-en-1,4-olide methylmutase (CMMBMM)
   4-Methylmuconolactone <-> 3-Methylmuconolactone  (cytosol)
   Genes: WP_001295318.1

Carbon fixation pathways in prokaryotes
1. 3-Hydroxypropionyl-CoA hydro-lyase (3HPCOAHL)
   3-hydroxypropanoyl-CoA(4-) <-> Water + acryloyl-CoA(4-)  (cytosol)
   Genes: (OQE_RS00395 or OQE_RS14010) or (OQE_RS11695 or WP_001069467.1)

Glycine, serine and threonine metabolism
1. 2-Aminobut-2-enoate aminohydrolase (spontaneous) (ABAH)
   2-Aminobut-2-enoate + Water <-> 2-Oxobutanoate + Ammonium  (cytosol)
   Genes: OQE_RS12020

Atrazine degradation
1. biuret amidohydrolase (BUAMDH)
   Biuret + Water <-> Allophanate + Ammonium  (cytosol)
   Genes: WP_000114984.1 or OQE_RS18385
2. Biuret amidohydrolase (BURTADH)
   Biuret + Water + proton <-> Carbon dioxide + Ammonium + Urea  (cytosol)
   Genes: WP_000114984.1 or OQE_RS18385

Transport, extracellular
1. Benzamide diffusion extracellular to periplasm (BZAMtex)
   Benzamide [extracellular space] <-> Benzamide [periplasm]

C5-branched dibasic acid metabolism
1. (3S)-citryl-CoA oxaloacetate-lyase (acetyl-CoA-forming) (CCOAOAAL)
   (3S)-Citryl-CoA <-> Acetyl-CoA + proton + Oxaloacetate  (cytosol)
   Genes: OQE_RS08170

Oxidative phosphorylation
1. Cytochrome c peroxidase (CCP), EC 1.11.1.5
   2 Ferrocytochrome C + Hydrogen peroxide + 2 proton -> 2 Ferricytochrome c + 2 Water  (cytosol)
   Genes: WP_000784827.1
2. Inorganic Diphosphatase (PPA), EC 3.6.1.1
   Water + Diphosphate -> proton + 2 hydrogenphosphate  (cytosol)
   Genes: WP_000055075.1 or OQE_RS02240

Steroid metabolism
1. 3alpha,7alpha,24-trihydroxy-5beta-cholestanoyl-CoA oxidoreductase (NAD) (CE5166OR)
   25(S)-trihydroxycoprostanoyl-CoA + Nicotinamide adenine dinucleotide <-> 3a,7a-Dihydroxy-5b-24-oxocholestanoyl-CoA + proton + Nicotinamide adenine dinucleotide - reduced  (cytosol)
   Genes: OQE_RS14010 or OQE_RS00395
2. 11-Deoxycorticosterone ketol-isomerase (DOCTNKI)
   11-deoxycorticosterone <-> 20-Hydroxy-3-oxopregn-4-en-21-al  (cytosol)
   Genes: WP_000724153.1 or OQE_RS16105

Biosynthesis of siderophore group nonribosomal peptides
1. isochorismatase (ICHORT), EC 3.3.2.1
   Water + Isochorismate -> 2,3-Dihydro-2,3-dihydroxybenzoate + Pyruvate  (cytosol)
   Genes: OQE_RS05705 or WP_000891621.1
2. 2,3-dihydro-2,3-dihydroxybenzoate dehydrogenase (DHBD), EC 1.3.1.28
   2,3-Dihydro-2,3-dihydroxybenzoate + Nicotinamide adenine dinucleotide <-> 2,3-Dihydroxybenzoate + proton + Nicotinamide adenine dinucleotide - reduced  (cytosol)
   Genes: OQE_RS05710

Nicotine degradation
1. 2,3-Dimethylmalate pyruvate-lyase (DMMPL)
   2,3-Dimethylmalate <-> Propionate + Pyruvate  (cytosol)
   Genes: WP_000639996.1

Diterpenoid biosynthesis
1. (Gibberellin-9),2-oxoglutarate:oxygen oxidoreductase (3beta-hydroxylating) (G92OGLUOR)
   2-Oxoglutarate + Gibberellin A9 + O2 <-> Carbon dioxide + Gibberellin A4 + Succinate  (cytosol)
   Genes: WP_000004027.1
2. (Gibberellin-20),2-oxoglutarate:oxygen oxidoreductase (3beta-hydroxylating) (GOGOR)
   2-Oxoglutarate + Gibberellin 20 + O2 -> Carbon dioxide + Gibberellin 1 + Succinate  (cytosol)
   Genes: WP_000004027.1

Heparan sulfate degradation
1. B-galactosidase (Lactulose) (GALASE_LACTL)
   Water + Lactulose -> D-Fructose + D-Galactose  (cytosol)
   Genes: 1144303.3.3941_12.peg or 1144303.3.707_12.peg

tRNA Charging
1. glutamyl-tRNA reductase (GLUTRR), EC 1.2.1.70
   L-Glutamyl-tRNA(Glu) + proton + Nicotinamide adenine dinucleotide phosphate - reduced -> L-Glutamate 1-semialdehyde + Nicotinamide adenine dinucleotide phosphate + tRNA (Glu)  (cytosol)
   Genes: WP_000419902.1 or OQE_RS0122060 or OQE_RS08685 or WP_000173194.1
2. Glutamyl-tRNA synthetase (GLUTRS), EC 6.1.1.17
   ATP + L-glutamate + tRNA (Glu) -> AMP + L-Glutamyl-tRNA(Glu) + Diphosphate  (cytosol)
   Genes: OQE_RS14290

Glycosphingolipid metabolism
1. Beta-Galactosidase (HMR_0819), EC 3.2.1.23
   gibberellin A1(1-) + Water -> GA2 + D-Galactose  (cytosol)
   Genes: WP_000177906.1 or OQE_RS02720

Arachidonic acid metabolism
1. Glutathione Peroxidase (HMR_0960), EC 1.11.1.9
   5(S)-HPETE(1-) + 2 Reduced glutathione -> 5(S)-HETE + Oxidized glutathione + Water  (cytosol)
   Genes: WP_001154168.1 or OQE_RS10990

Bile acid synthesis
1. Propanoyl Coenzyme A C-Acyltransferase cytosolic (HMR_1710c)
   3a,7a-Dihydroxy-5b-24-oxocholestanoyl-CoA + Coenzyme A -> chenodeoxycholoyl coenzyme a + Propanoyl-CoA  (cytosol)
   Genes: OQE_RS02730 or WP_001335915.1
2. Alcohol Dehydrogenase Bile Acid Biosynthesis (r0739)
   Nicotinamide adenine dinucleotide + 5beta-cholestane-3alpha,7alpha,26-triol <-> proton + Nicotinamide adenine dinucleotide - reduced + 3alpha,7alpha-dihydroxy-5beta-cholestan-26-al  (cytosol)
   Genes: OQE_RS19830 or OQE_RS02805 or WP_000741518.1 or WP_001058802.1 or OQE_RS09900 or OQE_RS08840 or OQE_RS02430

Taurine and hypotaurine metabolism
1. 3-Sulfoalanine Carboxy-Lyase (LCYSTCBOXL), EC 4.1.1.15, 4.1.1.29
   L-cysteate(1-) + proton -> Carbon dioxide + Taurine  (cytosol)
   Genes: WP_000978651.1 or WP_001300904.1
2. L-arginine:taurine amidinotransferase (TAUAT)
   L-arginine + Taurine <-> Ornithine + Taurocyamine  (cytosol)
   Genes: OQE_RS14575 or OQE_RS04145 or OQE_RS00890 or OQE_RS06940

Histone phosphorylation
1. [Protein]-L-serine epimerase (LSERE)
   Protein serine <-> [Protein]-D-serine  (cytosol)
   Genes: WP_000201820.1 or OQE_RS00990
2. ATP:protein-L-histidine N(pi)-phosphotransferase (PHPT)
   ATP + Protein histidine -> ADP + proton + Protein N-pros-phosphohistidine  (cytosol)
   Genes: OQE_RS13795 or WP_000095707.1 or OQE_RS17560

Limonene and pinene degradation
1. cis-2-Methyl-5-isopropylhexa-2,5-dienal dehydrogenase (MIPHDDH)
   cis-2-Methyl-5-isopropylhexa-2,5-dienal + Water + Nicotinamide adenine dinucleotide <-> cis-2-Methyl-5-isopropylhexa-2,5-dienoic acid + 2 proton + Nicotinamide adenine dinucleotide - reduced  (cytosol)
   Genes: WP_000799956.1 or OQE_RS19085
2. trans-2-Methyl-5-isopropylhexa-2,5-dienal dehydrogenase (TMIPHDH)
   Water + Nicotinamide adenine dinucleotide + trans-2-Methyl-5-isopropylhexa-2,5-dienal <-> 2 proton + Nicotinamide adenine dinucleotide - reduced + trans-2-Methyl-5-isopropylhexa-2,5-dienoic acid  (cytosol)
   Genes: WP_000799956.1 or OQE_RS19085

Naphthalene degradation
1. Spore photoproduct lyase (EC 4.1.99.-) (NP2MSUCCS)
   2-Methylnaphthalene + Fumarate -> Naphthyl-2-methyl-succinic acid  (cytosol)
   Genes: WP_001076997.1
2. Acetyl-CoA:acetoacetyl-CoA transferase, alpha subunit (EC 2.8.3.8) (SNCOAT), EC 2.8.3.-
   Naphthyl-2-methyl-succinic acid + Succinyl-CoA <-> Naphthyl-2-methyl-succinyl-CoA + Succinate  (cytosol)
   Genes: (OQE_RS10905 or OQE_RS13415) and (OQE_RS10905 or OQE_RS13410)

D-Arginine and D-ornithine metabolism
1. Ornithine racemase (ORNR)
   Ornithine <-> D-ornithinium(1+)  (cytosol)
   Genes: OQE_RS14010 or OQE_RS00395

Cyanoamino acid metabolism
1. (Z)-phenylacetaldehyde-oxime hydro-lyase (PACALDOHL)
   (Z)-Phenylacetaldehyde oxime <-> Benzyl cyanide + Water  (cytosol)
   Genes: OQE_RS08585 or OQE_RS01390

CoA catabolism
1. (R)-Pantetheine Amidohydrolase (PNTEH), EC 3.5.1.92
   Water + pantetheine -> cysteaminium + (R)-Pantothenate  (cytosol)
   Genes: WP_000368506.1 or OQE_RS11145
2. ATP:Pantothenate 4-Phosphotransferase (r0679), EC 2.7.1.33
   N-[(R)-pantothenoyl]-L-cysteinate + ATP <-> N-((R)-4-Phosphopantothenoyl)-L-cysteine + ADP + proton  (cytosol)
   Genes: OQE_RS01010

Lipoate metabolism
1. RE1944 (RE1944C), EC 2.3.1.65
   ATP + Lipoate <-> lipoyl-AMP(1-) + Diphosphate  (cytosol)
   Genes: OQE_RS04260 or OQE_RS04255

Carbon fixation in photosynthetic organisms
1. Sedoheptulose 1,7-bisphosphate 1-phosphohydrolase (S17BPH)
   Water + Sedoheptulose 1,7-bisphosphate -> hydrogenphosphate + Sedoheptulose 7-phosphate  (cytosol)
   Genes: OQE_RS12475

Isoquinoline alkaloid biosynthesis
1. S-Adenosyl-L-methionine:unsaturated-phospholipid methyltransferase (SALMMT)
   S-Adenosyl-L-methionine + Phospholipid olefinic fatty acid <-> S-Adenosyl-L-homocysteine + proton + Phospholipid methylene fatty acid  (cytosol)
   Genes: OQE_RS00340

Selenoamino acid metabolism
1. Se-Adenosylselenohomocysteine Hydrolase (SEAHCYSHYD), EC 3.3.1.1
   Water + Se-Adenosylselenohomocysteine -> Adenosine + Selenohomocysteine  (cytosol)
   Genes: WP_000891621.1
2. Selenophosphate Synthase (SELNPS), EC 2.7.9.3
   ATP + Water + Selenide -> AMP + hydrogenphosphate + Selenophosphate  (cytosol)
   Genes: OQE_RS11245 or WP_000371928.1